EMBL GEMs Porphyromonas somerae KA00683: Glycolysis / Gluconeogenesis
Organism: Porphyromonas somerae KA00683
17 reactions and 22 genes.
The model file names no subsystems; reactions are grouped by the subsystem or pathway that their identifiers have in BiGG, VMH, KEGG or MetaCyc, so a group may be only a fragment of its pathway.

1. Alcohol dehydrogenase (ethanol, NADP), EC 1.1.1.1, 1.1.1.184, 1.1.1.2
   Ethanol + NADP+ <=> Acetaldehyde + H+ + NADPH  (cytosol)
   Genes: WP_060935205.1

2. Enolase, EC 4.2.1.11
   D-Glycerate 2-phosphate <=> H2O + Phosphoenolpyruvate  (cytosol)
   Genes: WP_060935228.1

3. Pyruvate kinase, EC 2.7.1.40
   ADP + H+ + Phosphoenolpyruvate => ATP + Pyruvate  (cytosol)
   Genes: WP_060935000.1 or WP_060935431.1

4. Glycine-cleavage complex, EC 1.8.1.4
   NAD+ + Dihydrolipolprotein => H+ + NADH + Lipoylprotein  (cytosol)
   Genes: WP_044114547.1 or WP_060934972.1

5. Hexokinase (D-glucose:ATP), EC 2.7.1.2
   ATP + D-Glucose => ADP + D-Glucose 6-phosphate + H+  (cytosol)
   Genes: WP_060935407.1

6. Glucose-6-phosphate isomerase, EC 5.3.1.9
   D-Glucose 6-phosphate <=> D-Fructose 6-phosphate  (cytosol)
   Genes: WP_060936093.1

7. Phosphofructokinase, EC 2.7.1.11
   ATP + D-Fructose 6-phosphate => ADP + D-Fructose 1,6-bisphosphate + H+  (cytosol)
   Genes: WP_060935025.1

8. Fructose-bisphosphate aldolase, EC 4.1.2.13
   D-Fructose 1,6-bisphosphate <=> Dihydroxyacetone phosphate + Glyceraldehyde 3-phosphate  (cytosol)
   Genes: WP_044124235.1

9. Triose-phosphate isomerase, EC 5.3.1.1
   Dihydroxyacetone phosphate <=> Glyceraldehyde 3-phosphate  (cytosol)
   Genes: WP_060935500.1 or WP_060935999.1

10. Glyceraldehyde-3-phosphate dehydrogenase, EC 1.2.1.59
   Glyceraldehyde 3-phosphate + NAD+ + Phosphate <=> 3-Phospho-D-glyceroyl phosphate + H+ + NADH  (cytosol)
   Genes: WP_060935700.1

11. Phosphoglycerate kinase, EC 2.7.2.3
   3-Phospho-D-glycerate + ATP <=> 3-Phospho-D-glyceroyl phosphate + ADP  (cytosol)
   Genes: WP_060935999.1

12. Fructose-bisphosphatase, EC 3.1.3.11
   D-Fructose 1,6-bisphosphate + H2O => D-Fructose 6-phosphate + Phosphate  (cytosol)
   Genes: WP_060936066.1

13. Phosphofructokinase (ppi-dependent, EC 2.7.1.90
   D-Fructose 6-phosphate + Diphosphate => D-Fructose 1,6-bisphosphate + H+ + Phosphate  (cytosol)
   Genes: WP_060934967.1

14. Phosphoglycerate mutase, EC 5.4.2.12
   D-Glycerate 2-phosphate <=> 3-Phospho-D-glycerate  (cytosol)
   Genes: WP_060934738.1 or WP_060935518.1

15. Glycogen phosphorylase
   Glycogen + Phosphate => D-Glucose 1-phosphate  (cytosol)
   Genes: WP_060935085.1 or WP_060935393.1

16. Glucose-1-phosphate adenylyltransferase, EC 2.7.7.27
   ATP + D-Glucose 1-phosphate + H+ => ADPglucose + Diphosphate  (cytosol)

17. Glycogen synthase (ADPGlc), EC 2.4.1.21
   ADPglucose => ADP + Glycogen + H+  (cytosol)
   Genes: WP_009432832.1 or WP_060935438.1 or WP_060935659.1

Genes: WP_060935205.1, WP_060935228.1, WP_044124235.1, WP_060936066.1, WP_060935700.1, WP_044114547.1, WP_060934972.1, WP_060935085.1, WP_060935393.1, WP_009432832.1, WP_060935438.1, WP_060935659.1, WP_060935407.1, WP_060935025.1, WP_060934967.1, WP_060936093.1, WP_060935999.1, WP_060934738.1, WP_060935518.1, WP_060935000.1, WP_060935431.1, WP_060935500.1